Biosynthesis of vancomycin group antibiotics in Rhizobium leguminosarum bv. trifolii (strain WSM2304)
Subsystem of Path2Models BMID000000140378, a genome-scale metabolic model of Rhizobium leguminosarum bv. trifolii (strain WSM2304). It holds 1 reaction and 4 genes.
The model assigns no subsystems; reactions are grouped by the KEGG pathway of their KEGG reaction, so a group may be only a fragment of its pathway. Arrows are two-way because the pipeline did not curate directions.

reaction | equation | compartment | EC | gene rule | PMID
MNXR5009_i: dTDPglucose 4,6-hydro-lyase | H2O + dTDP-4-dehydro-6-deoxy-alpha-D-glucose <-> dTDP-alpha-D-glucose | intracellular | 4.2.1.46 | Rleg2_1183 or Rleg2_4001 or Rleg2_6423 or MetaCyc_GJB3_1194_MONOMER | -

Genes: Rleg2_1183, Rleg2_4001, Rleg2_6423, MetaCyc_GJB3_1194_MONOMER